faecalibacterium_taiwanense (brovolia/bacmodel): UDP-alpha-D-glucose biosynthesis I
Organism: Faecalibacterium taiwanense
7 reactions and 3 genes.

- UTP + Glucose-1-phosphate ⇌ PPi + UDP-glucose in the cytosol. UTP:alpha-D-glucose-1-phosphate uridylyltransferase (EC 2.7.7.64, 2.7.7.9), encoded by scaffold3_size318724_23.
- Glucose-1-phosphate ⇌ D-glucose-6-phosphate in the cytosol. alpha-D-Glucose 1-phosphate 1,6-phosphomutase (EC 5.4.2.2), encoded by scaffold2_size492260_259.
- Ribose 1-phosphate ⇌ ribose-5-phosphate in the cytosol. D-Ribose 1,5-phosphomutase (EC 5.4.2.7), encoded by scaffold2_size492260_242 or scaffold2_size492260_259.
- alpha-D-Hexose 1-phosphate ⇌ alpha-D-Hexose 6-phosphate in the cytosol. alpha-D-Hexose 1-phosphate 1,6-phosphomutase (EC 5.4.2.2), encoded by scaffold2_size492260_259.
- UTP + beta-L-Arabinose 1-phosphate ⇌ PPi + UDP-L-arabinose in the cytosol. UTP:beta-L-arabinose-1-phosphate uridylyltransferase (EC 2.7.7.64, 2.7.7.9), encoded by scaffold3_size318724_23.
- Glucose-1-phosphate ⇌ beta-D-Glucose 6-phosphate in the cytosol. alpha-D-glucose 1,6-phosphomutase (EC 5.4.2.2), encoded by scaffold2_size492260_259.
- Ribose 1-phosphate ⇌ alpha-D-Ribose 5-phosphate in the cytosol. D-Ribose 1,5-phosphomutase (EC 5.4.2.7), encoded by scaffold2_size492260_242 or scaffold2_size492260_259.

Genes: scaffold3_size318724_23, scaffold2_size492260_259, scaffold2_size492260_242